One subsystem of AGORA 1.03 Rhodococcus erythropolis PR4, a genome-scale metabolic model of Rhodococcus erythropolis PR4: 8 reactions and 11 genes.

1. 2-Oxo-2,5-dihydrofuran-5-acetate delta3-delat2-isomerase
   Muconolactone <=> 5-Oxo-4,5-dihydrofuran-2-acetate  (cytosol)
   Genes: g.461.peg.5676

2. 3-oxoadipate enol-lactone hydrolase, EC 3.1.1.24
   5-Oxo-4,5-dihydrofuran-2-acetate + H2O => 3-Oxoadipate + H+  (cytosol)
   Genes: g.461.peg.418

3. protocatechuate 3,4-dioxygenase
   Protocatechuate + O2 <=> 3-Carboxy-cis,cis-muconate + 2 H+  (cytosol)
   Genes: g.461.peg.5708 or g.461.peg.5908

4. 2-Carboxy-2,5-dihydro-5-oxofuran-2-acetate lyase (decyclizing)
   2-Carboxy-2,5-dihydro-5-oxofuran-2-acetate <=> 3-Carboxy-cis,cis-muconate + H+  (cytosol)
   Genes: g.461.peg.5151

5. 3-oxoadipyl-CoA thiolase, EC 2.3.1.16, 2.3.1.174
   CoA + 3-Oxoadipyl-CoA => Acetyl-CoA + Succinyl-CoA  (cytosol)

6. 1,2-dihydrodihydroxybenzoate dehydrogenase, EC 1.3.1.25
   cis-1,2-dihydroxycyclohexa-3,5-diene-1-carboxylate + NAD+ => Catechol + CO2 + H+ + NADH  (cytosol)
   Genes: g.461.peg.2628

7. 4-carboxymuconolactone decarboxylase, EC 4.1.1.44
   2-Carboxy-2,5-dihydro-5-oxofuran-2-acetate + H+ => 5-Oxo-4,5-dihydrofuran-2-acetate + CO2  (cytosol)
   Genes: g.461.peg.592 or g.461.peg.5022 or g.461.peg.4711 or g.461.peg.3611

8. muconate cycloisomerase, EC 5.5.1.1
   cis,cis-Muconate + H+ <=> mucolactone  (cytosol)
   Genes: g.461.peg.5562

Subsystem: Benzoate degradation